De Novo Triacylglycerol Biosynthesis TG(19:0/a-21:0/a-25:0) (SMP0033463, PW034365)

Organism: Homo sapiens
Category: Metabolite Pathway / Metabolic

Summary:
A triglyceride (TG, triacylglycerol, TAG, or triacylglyceride) is an ester derived from glycerol and three fatty acids. Triglycerides are the main constituents of body fat in humans and other animals, as well as vegetable fat. They are also present in the blood to enable the bidirectional transference of adipose fat and blood glucose from the liver, and are a major component of human skin oils. (Wikipedia) De novo biosynthesis of triglycerides is also known as the phosphatidic acid pathway, and it is mainly associated with the liver and adipose tissue. All membrane-localized enzymes are coloured dark green in the image. First, dihydroxyacetone phosphate (or glycerone phosphate) from glycolysis is used by the cytosolic enzyme glycerol-3-phosphate dehydrogenase [NAD(+)] to synthesize sn-glycerol 3-phosphate. Second, the mitochondrial outer membrane enzyme glycerol-3-phosphate acyltransferase esterifies an acyl-group to the sn-1 position of sn-glycerol 3-phosphate to form 1-acyl-sn-glycerol 3-phosphate (lysophosphatidic acid or LPA). The next three steps are localized to the endoplasmic reticulum membrane. The enzyme 1-acyl-sn-glycerol-3-phosphate acyltransferase converts LPA into phosphatidic acid (1,2-diacyl-sn-glycerol 3-phosphate) by esterifying an acyl-group to the sn-2 position of the glycerol backbone. Next, magnesium-dependent phosphatidate phosphatase catalyzes the conversion of phosphatidic acid into diacylglycerol. Last, the enzyme diacylglycerol O-acyltransferase synthesizes triacylglycerol from diacylglycerol and a fatty acyl-CoA.

Reactions and transport:
1. NADH + Dihydroxyacetone phosphate + Hydrogen Ion => NAD + Glycerol 3-phosphate; enzyme: Glycerol-3-phosphate dehydrogenase [NAD(+)], cytoplasmic (GPD1)
2. Nonadecanoyl-CoA + Glycerol 3-phosphate => Coenzyme A + LPA(19:0/0:0); enzyme: Glycerol-3-phosphate acyltransferase 1, mitochondrial (GPAM)
3. Anteisoheneicosanoyl-CoA + LPA(19:0/0:0) => Coenzyme A + PA(19:0/a-21:0); enzyme: 1-acyl-sn-glycerol-3-phosphate acyltransferase alpha (AGPAT1)
4. Water + PA(19:0/a-21:0) => DG(19:0/a-21:0/0:0) + Phosphate; enzyme: Phosphatidate phosphatase LPIN1 (LPIN1)
5. DG(19:0/a-21:0/0:0) + Anteisopentacosanoyl-CoA => TG(19:0/a-21:0/a-25:0) + Coenzyme A; enzyme: Diacylglycerol O-acyltransferase 1 (DGAT1)

Linked pathways:
Glycolysis via Dihydroxyacetone phosphate

Proteins:
Glycerol-3-phosphate acyltransferase 1, mitochondrial (GPAM, Q9HCL2); Glycerol-3-phosphate dehydrogenase [NAD(+)], cytoplasmic (GPD1, P21695); 1-acyl-sn-glycerol-3-phosphate acyltransferase alpha (AGPAT1, Q99943); Diacylglycerol O-acyltransferase 1 (DGAT1, O75907); Phosphatidate phosphatase LPIN1 (LPIN1, Q14693)

Metabolites:
Anteisoheneicosanoyl-CoA; Anteisopentacosanoyl-CoA; Coenzyme A; DG(19:0/a-21:0/0:0); Dihydroxyacetone phosphate; Glycerol 3-phosphate; Hydrogen Ion; LPA(19:0/0:0); NAD; NADH; Nonadecanoyl-CoA; PA(19:0/a-21:0); Phosphate; TG(19:0/a-21:0/a-25:0); Water

References:
PMID 18238778, PMID 21873652, PMID 16214399, PMID 8944226, PMID 24549054, PMID 7772607, PMID 14702039, PMID 17974005